Pathway: D-Amino acid metabolism - Acinetobacter sp. ESL0695
KEGG pathway aces00470
Organism: Acinetobacter sp. ESL0695
The steps and any description are KEGG's general ones. This genome's genes are matched to them by orthology.
Only part of this genome's gene assignments is listed here.
Class: Metabolism > Metabolism of other amino acids

Reactions
- LL-2,6-Diaminoheptanedioate <=> meso-2,6-Diaminoheptanedioate (R02735, EC 5.1.1.7). Catalysed by diaminopimelate epimerase: dapF (OZX61_04185).
